One subsystem of blankName (saracardoso/Metabolic_Models), a genome-scale metabolic model of Homo sapiens: 4034 reactions and 586 genes (part 20 of 20).

- Sm (D18:1/15:0), Sphingomyelin [cytosol] -> Sm (D18:1/15:0), Sphingomyelin [extracellular]. Transport of Sphingomyelin (D18:1/15:0), no gene assigned. Closed in the default model.
- Sm (D18:1/15:0), Sphingomyelin [extracellular] -> Sm (D18:1/15:0), Sphingomyelin [cytosol]. Transport of Sphingomyelin (D18:1/15:0), Vescicular Transport (EC 3.6.3.1), no gene assigned. PMID 11581500, 10856719. Closed in the default model.
- ATP [cytosol] + H2O [cytosol] + Sm (D18:1/15:0), Sphingomyelin [cytosol] -> ADP [cytosol] + H+ [cytosol] + Pi [cytosol] + Sm (D18:1/15:0), Sphingomyelin [extracellular]. Transport of Sphingomyelin (D18:1/15:0), Active Transport (EC 3.6.3.44), encoded by ABCB1 or ABCC1. Closed in the default model.
- Sm (D18:1/16:0), Sphingomyelin [cytosol] -> Sm (D18:1/16:0), Sphingomyelin [extracellular]. Transport of Sphingomyelin (D18:1/16:0), no gene assigned. Closed in the default model.
- Sm (D18:1/16:0), Sphingomyelin [extracellular] -> Sm (D18:1/16:0), Sphingomyelin [cytosol]. Transport of Sphingomyelin (D18:1/16:0), Vescicular Transport (EC 3.6.3.1), no gene assigned. PMID 11581500, 10856719. Closed in the default model.
- ATP [cytosol] + H2O [cytosol] + Sm (D18:1/16:0), Sphingomyelin [cytosol] -> ADP [cytosol] + H+ [cytosol] + Pi [cytosol] + Sm (D18:1/16:0), Sphingomyelin [extracellular]. Transport of Sphingomyelin (D18:1/16:0), Active Transport (EC 3.6.3.44), encoded by ABCB1 or ABCC1. Closed in the default model.
- Sm (D18:1/16:1), Sphingomyelin [cytosol] -> Sm (D18:1/16:1), Sphingomyelin [extracellular]. Transport of Sphingomyelin (D18:1/16:1), no gene assigned. Closed in the default model.
- Sm (D18:1/16:1), Sphingomyelin [extracellular] -> Sm (D18:1/16:1), Sphingomyelin [cytosol]. Transport of Sphingomyelin (D18:1/16:1), Vescicular Transport (EC 3.6.3.1), no gene assigned. PMID 11581500, 10856719. Closed in the default model.
- ATP [cytosol] + H2O [cytosol] + Sm (D18:1/16:1), Sphingomyelin [cytosol] -> ADP [cytosol] + H+ [cytosol] + Pi [cytosol] + Sm (D18:1/16:1), Sphingomyelin [extracellular]. Transport of Sphingomyelin (D18:1/16:1), Active Transport (EC 3.6.3.44), encoded by ABCB1 or ABCC1. Closed in the default model.
- Sm (D18:1/17:0), Sphingomyelin [cytosol] -> Sm (D18:1/17:0), Sphingomyelin [extracellular]. Transport of Sphingomyelin (D18:1/17:0) (EC 2.3.1.13), no gene assigned. Closed in the default model.
- Sm (D18:1/17:0), Sphingomyelin [extracellular] -> Sm (D18:1/17:0), Sphingomyelin [cytosol]. Transport of Sphingomyelin (D18:1/17:0), Vescicular (EC 3.6.3.1), no gene assigned. PMID 11581500, 10856719. Closed in the default model.
- ATP [cytosol] + H2O [cytosol] + Sm (D18:1/17:0), Sphingomyelin [cytosol] -> ADP [cytosol] + H+ [cytosol] + Pi [cytosol] + Sm (D18:1/17:0), Sphingomyelin [extracellular]. Transport of Sphingomyelin (D18:1/17:0), Active (EC 3.6.3.44), encoded by ABCB1 or ABCC1. Closed in the default model.
- Sm (D18:1/18:0), Sphingomyelin [cytosol] -> Sm (D18:1/18:0), Sphingomyelin [extracellular]. Transport of Sphingomyelin (D18:1/18:0), no gene assigned. Closed in the default model.
- Sm (D18:1/18:0), Sphingomyelin [extracellular] -> Sm (D18:1/18:0), Sphingomyelin [cytosol]. Transport of Sphingomyelin (D18:1/18:0), Vescicular, no gene assigned. PMID 11581500, 10856719. Closed in the default model.
- ATP [cytosol] + H2O [cytosol] + Sm (D18:1/18:0), Sphingomyelin [cytosol] -> ADP [cytosol] + H+ [cytosol] + Pi [cytosol] + Sm (D18:1/18:0), Sphingomyelin [extracellular]. Transport of Sphingomyelin (D18:1/18:0), Active (EC 3.6.3.44), encoded by ABCB1 or ABCC1. Closed in the default model.
- Sm (D18:1/18:1), Sphingomyelin [cytosol] -> Sm (D18:1/18:1), Sphingomyelin [extracellular]. Transport of Sphingomyelin (D18:1/18:1), no gene assigned. Closed in the default model.
- Sm (D18:1/18:1), Sphingomyelin [extracellular] -> Sm (D18:1/18:1), Sphingomyelin [cytosol]. Transport of Sphingomyelin (D18:1/18:1), Vescicular, no gene assigned. PMID 11581500, 10856719. Closed in the default model.
- ATP [cytosol] + H2O [cytosol] + Sm (D18:1/18:1), Sphingomyelin [cytosol] -> ADP [cytosol] + H+ [cytosol] + Pi [cytosol] + Sm (D18:1/18:1), Sphingomyelin [extracellular]. Transport of Sphingomyelin (D18:1/18:1), Active (EC 3.6.3.44), encoded by ABCB1 or ABCC1. Closed in the default model.
- Sm (D18:1/20:0), Sphingomyelin [cytosol] -> Sm (D18:1/20:0), Sphingomyelin [extracellular]. Transport of Sphingomyelin (D18:1/20:0), no gene assigned. Closed in the default model.
- Sm (D18:1/20:0), Sphingomyelin [extracellular] -> Sm (D18:1/20:0), Sphingomyelin [cytosol]. Transport of Sphingomyelin (D18:1/20:0), Vescicular, no gene assigned. PMID 11581500, 10856719. Closed in the default model.
- ATP [cytosol] + H2O [cytosol] + Sm (D18:1/20:0), Sphingomyelin [cytosol] -> ADP [cytosol] + H+ [cytosol] + Pi [cytosol] + Sm (D18:1/20:0), Sphingomyelin [extracellular]. Transport of Sphingomyelin (D18:1/20:0), Active (EC 3.6.3.44), encoded by ABCB1 or ABCC1. Closed in the default model.
- Sm (D18:1/20:1), Sphingomyelin [cytosol] -> Sm (D18:1/20:1), Sphingomyelin [extracellular]. Transport of Sphingomyelin (D18:1/20:1), no gene assigned. Closed in the default model.
- Sm (D18:1/20:1), Sphingomyelin [extracellular] -> Sm (D18:1/20:1), Sphingomyelin [cytosol]. Transport of Sphingomyelin (D18:1/20:1), Vescicular, no gene assigned. PMID 11581500, 10856719. Closed in the default model.
- ATP [cytosol] + H2O [cytosol] + Sm (D18:1/20:1), Sphingomyelin [cytosol] -> ADP [cytosol] + H+ [cytosol] + Pi [cytosol] + Sm (D18:1/20:1), Sphingomyelin [extracellular]. Transport of Sphingomyelin (D18:1/20:1), Active (EC 3.6.3.44), encoded by ABCB1 or ABCC1. Closed in the default model.
- Sm (D18:1/21:0), Sphingomyelin [cytosol] -> Sm (D18:1/21:0), Sphingomyelin [extracellular]. Transport of Sphingomyelin (D18:1/21:0), no gene assigned. Closed in the default model.
- Sm (D18:1/21:0), Sphingomyelin [extracellular] -> Sm (D18:1/21:0), Sphingomyelin [cytosol]. Transport of Sphingomyelin (D18:1/21:0), Vescicular, no gene assigned. PMID 11581500, 10856719. Closed in the default model.
- ATP [cytosol] + H2O [cytosol] + Sm (D18:1/21:0), Sphingomyelin [cytosol] -> ADP [cytosol] + H+ [cytosol] + Pi [cytosol] + Sm (D18:1/21:0), Sphingomyelin [extracellular]. Transport of Sphingomyelin (D18:1/21:0), Active (EC 3.6.3.44), encoded by ABCB1 or ABCC1. Closed in the default model.
- Sm (D18:1/22:0), Sphingomyelin [cytosol] -> Sm (D18:1/22:0), Sphingomyelin [extracellular]. Transport of Sphingomyelin (D18:1/22:0), no gene assigned. Closed in the default model.
- Sm (D18:1/22:0), Sphingomyelin [extracellular] -> Sm (D18:1/22:0), Sphingomyelin [cytosol]. Transport of Sphingomyelin (D18:1/22:0), Vescicular Transport, no gene assigned. PMID 11581500, 10856719. Closed in the default model.
- ATP [cytosol] + H2O [cytosol] + Sm (D18:1/22:0), Sphingomyelin [cytosol] -> ADP [cytosol] + H+ [cytosol] + Pi [cytosol] + Sm (D18:1/22:0), Sphingomyelin [extracellular]. Transport of Sphingomyelin (D18:1/22:0), Active Transport (EC 3.6.3.44), encoded by ABCB1 or ABCC1. Closed in the default model.
- Sm (D18:1/22:1), Sphingomyelin [cytosol] -> Sm (D18:1/22:1), Sphingomyelin [extracellular]. Transport of Sphingomyelin (D18:1/22:1) (EC 2.3.1.13), no gene assigned. Closed in the default model.
- Sm (D18:1/22:1), Sphingomyelin [extracellular] -> Sm (D18:1/22:1), Sphingomyelin [cytosol]. Transport of Sphingomyelin (D18:1/22:1), Vescicular, no gene assigned. PMID 11581500, 10856719. Closed in the default model.
- ATP [cytosol] + H2O [cytosol] + Sm (D18:1/22:1), Sphingomyelin [cytosol] -> ADP [cytosol] + H+ [cytosol] + Pi [cytosol] + Sm (D18:1/22:1), Sphingomyelin [extracellular]. Transport of Sphingomyelin (D18:1/22:1), Active (EC 3.6.3.44), encoded by ABCB1 or ABCC1. Closed in the default model.
- Sm (D18:1/23:0), Sphingomyelin [cytosol] -> Sm (D18:1/23:0), Sphingomyelin [extracellular]. Transport of Sphingomyelin (D18:1/23:0), no gene assigned. Closed in the default model.
- Sm (D18:1/23:0), Sphingomyelin [extracellular] -> Sm (D18:1/23:0), Sphingomyelin [cytosol]. Transport of Sphingomyelin (D18:1/23:0), Vescicular, no gene assigned. PMID 11581500, 10856719. Closed in the default model.
- ATP [cytosol] + H2O [cytosol] + Sm (D18:1/23:0), Sphingomyelin [cytosol] -> ADP [cytosol] + H+ [cytosol] + Pi [cytosol] + Sm (D18:1/23:0), Sphingomyelin [extracellular]. Transport of Sphingomyelin (D18:1/23:0), Active (EC 3.6.3.44), encoded by ABCB1 or ABCC1. Closed in the default model.
- Sm (D18:0/24:0), Sphingomyelin [cytosol] -> Sm (D18:0/24:0), Sphingomyelin [extracellular]. Transport of Sphingomyelin (D18:0/24:0), no gene assigned. Closed in the default model.
- Sm (D18:0/24:0), Sphingomyelin [extracellular] -> Sm (D18:0/24:0), Sphingomyelin [cytosol]. Transport of Sphingomyelin (D18:0/24:0), Vescicular Transport, no gene assigned. PMID 11581500, 10856719. Closed in the default model.
- ATP [cytosol] + H2O [cytosol] + Sm (D18:0/24:0), Sphingomyelin [cytosol] -> ADP [cytosol] + H+ [cytosol] + Pi [cytosol] + Sm (D18:0/24:0), Sphingomyelin [extracellular]. Transport of Sphingomyelin (D18:0/24:0), Active Transport (EC 3.6.3.44), encoded by ABCB1 or ABCC1. Closed in the default model.
- Sm (D18:0/25:0), Sphingomyelin [cytosol] -> Sm (D18:0/25:0), Sphingomyelin [extracellular]. Transport of Sphingomyelin (D18:0/25:0), no gene assigned. Closed in the default model.
- Sm (D18:0/25:0), Sphingomyelin [extracellular] -> Sm (D18:0/25:0), Sphingomyelin [cytosol]. Transport of Sphingomyelin (D18:0/25:0), Vescicular Transport, no gene assigned. PMID 11581500, 10856719. Closed in the default model.
- ATP [cytosol] + H2O [cytosol] + Sm (D18:0/25:0), Sphingomyelin [cytosol] -> ADP [cytosol] + H+ [cytosol] + Pi [cytosol] + Sm (D18:0/25:0), Sphingomyelin [extracellular]. Transport of Sphingomyelin (D18:0/25:0), Active Transport (EC 3.6.3.44), encoded by ABCB1 or ABCC1. Closed in the default model.
- 2-Hydroxy-Isocaproate [extracellular] -> 2-Hydroxy-Isocaproate [cytosol]. Transport of 2-Hydroxy-Isocaproate, Extracellular, Uptake (EC 3.6.3.44), no gene assigned. Closed in the default model.
- 2-Hydroxy-Isocaproate [cytosol] -> 2-Hydroxy-Isocaproate [extracellular]. Transport of 2-Hydroxy-Isocaproate, Extracellular, Secretion, no gene assigned. Closed in the default model.
- methylamine [cytosol] <-> methylamine [extracellular]. Facilitated Diffusion via Aquaporin into Extracellular Space (EC 3.6.3.44), encoded by AQP8. PMID 15948717.
- H+ [cytosol] + methylamine [extracellular] -> H+ [extracellular] + methylamine [cytosol]. Transport via Proton Antiport (Ammonium Transporter Rh Type C Or Type B) into Extracellular Space, encoded by RHBG or RHCG. Closed in the default model.
- Na+ [extracellular] + hexadecenoylcarnitine(9) [extracellular] -> hexadecenoylcarnitine(9) [cytosol] + Na+ [cytosol]. Uptake via Octn2 Transporter into Extracellular Space, encoded by SLC1A5 or SLC22A5. PMID 9685390, 11306651.
- hexadecenoylcarnitine(9) [cytosol] -> hexadecenoylcarnitine(9) [extracellular]. Passive Diffusion into Extracellular Space, no gene assigned. PMID 26037250. Closed in the default model.
- calcitriol [extracellular] -> calcitriol [cytosol]. Transport As Vitamin D, encoded by NPC1L1 or SCARB1 or CD36.
- calcitriol [cytosol] -> calcitriol [extracellular]. Assumed Passive Diffusion into Extracellular Space, no gene assigned. Closed in the default model.
- apoB100 [cytosol] -> apoB100 [extracellular]. Transport of Apo B, Extracellular, no gene assigned. Closed in the default model.
- apoB100 [extracellular] -> apoB100 [cytosol]. Transport of Apo B, Extracellular, no gene assigned. Closed in the default model.
- apoC1 [cytosol] -> apoC1 [extracellular]. Transport of Apo C1, Extracellular, no gene assigned.
- apoC1 [extracellular] -> apoC1 [cytosol]. Transport of Apo C1, Extracellular, no gene assigned. Closed in the default model.
- apoC2 [cytosol] -> apoC2 [extracellular]. Transport of Apo C2, Extracellular, no gene assigned. Closed in the default model.
- apoC2 [extracellular] -> apoC2 [cytosol]. Transport of Apo C2, Extracellular, no gene assigned. Closed in the default model.
- apoC3 [cytosol] -> apoC3 [extracellular]. Transport of Apo C3, Extracellular, no gene assigned. Closed in the default model.
- apoC3 [extracellular] -> apoC3 [cytosol]. Transport of Apo C3, Extracellular, no gene assigned. Closed in the default model.
- apoE [cytosol] -> apoE [extracellular]. Transport of Apo E, Extracellular, no gene assigned.
- apoE [extracellular] -> apoE [cytosol]. Transport of Apo E, Extracellular, no gene assigned. Closed in the default model.
- ATP [cytosol] + H2O [cytosol] + 12-Dehydrocholic acid; 12-Oxodeoxycholic acid; 12oxo-3alpha,7alpha-Dihydroxy-5beta-cholan-24-oic acid [cytosol] -> ADP [cytosol] + H+ [cytosol] + Pi [cytosol] + 12-Dehydrocholic acid; 12-Oxodeoxycholic acid; 12oxo-3alpha,7alpha-Dihydroxy-5beta-cholan-24-oic acid [extracellular]. 12-Dehydrocholic acid ABC bile acid transporter, encoded by ABCC2 or ABCB11 or ABCC3 or ABCC4. PMID 25210150, 26579438, 23506869. Closed in the default model.
- HCO3- [cytosol] + 12-Dehydrocholic acid; 12-Oxodeoxycholic acid; 12oxo-3alpha,7alpha-Dihydroxy-5beta-cholan-24-oic acid [extracellular] -> HCO3- [extracellular] + 12-Dehydrocholic acid; 12-Oxodeoxycholic acid; 12oxo-3alpha,7alpha-Dihydroxy-5beta-cholan-24-oic acid [cytosol]. 12-Dehydrocholic acid transport via bicarbonate countertransport, encoded by SLCO1B3 or SLCO1B1 or SLC51A or SLC51B. PMID 25210150, 26579438. Closed in the default model.
- 2 Na+ [extracellular] + 12-Dehydrocholic acid; 12-Oxodeoxycholic acid; 12oxo-3alpha,7alpha-Dihydroxy-5beta-cholan-24-oic acid [extracellular] -> 2 Na+ [cytosol] + 12-Dehydrocholic acid; 12-Oxodeoxycholic acid; 12oxo-3alpha,7alpha-Dihydroxy-5beta-cholan-24-oic acid [cytosol]. 12-Dehydrocholic acid transport via sodium cotransport, encoded by SLC10A1 or SLC10A2. PMID 25210150, 26579438. Closed in the default model.
- ATP [cytosol] + H2O [cytosol] + 3-Dehydrochenodeoxychollyc acid; 7oxo-3alpha-hydroxy-5beta-cholan-24-oic acid [cytosol] -> ADP [cytosol] + H+ [cytosol] + Pi [cytosol] + 3-Dehydrochenodeoxychollyc acid; 7oxo-3alpha-hydroxy-5beta-cholan-24-oic acid [extracellular]. 3-Dehydrochenodeoxycholic acid ABC bile acid transporter, encoded by ABCC2 or ABCB11 or ABCC3 or ABCC4. PMID 25210150, 26579438, 23506869. Closed in the default model.
- HCO3- [cytosol] + 3-Dehydrochenodeoxychollyc acid; 7oxo-3alpha-hydroxy-5beta-cholan-24-oic acid [extracellular] -> HCO3- [extracellular] + 3-Dehydrochenodeoxychollyc acid; 7oxo-3alpha-hydroxy-5beta-cholan-24-oic acid [cytosol]. 3-Dehydrochenodeoxycholic acid transport via bicarbonate countertransport, encoded by SLCO1B3 or SLCO1B1 or SLC51A or SLC51B. PMID 25210150, 26579438. Closed in the default model.
- 2 Na+ [extracellular] + 3-Dehydrochenodeoxychollyc acid; 7oxo-3alpha-hydroxy-5beta-cholan-24-oic acid [extracellular] -> 2 Na+ [cytosol] + 3-Dehydrochenodeoxychollyc acid; 7oxo-3alpha-hydroxy-5beta-cholan-24-oic acid [cytosol]. 3-Dehydrochenodeoxycholic acid transport via sodium cotransport, encoded by SLC10A1 or SLC10A2. PMID 25210150, 26579438. Closed in the default model.
- ATP [cytosol] + H2O [cytosol] + 3-Dehydrocholic acid; 3oxo-7alpha,12alpha-Dihydroxy-5beta-cholan-24-oic acid [cytosol] -> ADP [cytosol] + H+ [cytosol] + Pi [cytosol] + 3-Dehydrocholic acid; 3oxo-7alpha,12alpha-Dihydroxy-5beta-cholan-24-oic acid [extracellular]. 3-Dehydrocholic acid  ABC bile acid transporter, encoded by ABCC2 or ABCB11 or ABCC3 or ABCC4. PMID 25210150, 26579438, 23506869. Closed in the default model.
- HCO3- [cytosol] + 3-Dehydrocholic acid; 3oxo-7alpha,12alpha-Dihydroxy-5beta-cholan-24-oic acid [extracellular] -> HCO3- [extracellular] + 3-Dehydrocholic acid; 3oxo-7alpha,12alpha-Dihydroxy-5beta-cholan-24-oic acid [cytosol]. 3-Dehydrocholic acid  transport via bicarbonate countertransport, encoded by SLCO1B3 or SLCO1B1 or SLC51A or SLC51B. PMID 25210150, 26579438. Closed in the default model.
- 2 Na+ [extracellular] + 3-Dehydrocholic acid; 3oxo-7alpha,12alpha-Dihydroxy-5beta-cholan-24-oic acid [extracellular] -> 2 Na+ [cytosol] + 3-Dehydrocholic acid; 3oxo-7alpha,12alpha-Dihydroxy-5beta-cholan-24-oic acid [cytosol]. 3-Dehydrocholic acid  transport via sodium cotransport, encoded by SLC10A1 or SLC10A2. PMID 25210150, 26579438. Closed in the default model.
- ATP [cytosol] + H2O [cytosol] + 3-dehydro-Deoxycholate [cytosol] -> ADP [cytosol] + H+ [cytosol] + Pi [cytosol] + 3-dehydro-Deoxycholate [extracellular]. 3-dehydro-deoxycholic acid ABC bile acid transporter, encoded by ABCC2 or ABCB11 or ABCC3. PMID 25210150, 26579438. Closed in the default model.
- HCO3- [cytosol] + 3-dehydro-Deoxycholate [extracellular] -> HCO3- [extracellular] + 3-dehydro-Deoxycholate [cytosol]. 3-dehydro-deoxycholic acid transport via bicarbonate countertransport, encoded by SLCO1B3 or SLCO1B1 or SLC51A or SLC51B. PMID 25210150, 26579438. Closed in the default model.
- 2 Na+ [extracellular] + 3-dehydro-Deoxycholate [extracellular] -> 2 Na+ [cytosol] + 3-dehydro-Deoxycholate [cytosol]. 3-dehydro-deoxycholic acid transport via sodium cotransport, encoded by SLC10A1 or SLC10A2. PMID 25210150, 26579438. Closed in the default model.
- ATP [cytosol] + H2O [cytosol] + 3-dehydro-Lithocholate [cytosol] -> ADP [cytosol] + H+ [cytosol] + Pi [cytosol] + 3-dehydro-Lithocholate [extracellular]. 3-dehydro-lithocholic acid ABC bile acid transporter, encoded by ABCC2 or ABCB11 or ABCC3. PMID 25210150, 26579438. Closed in the default model.
- HCO3- [cytosol] + 3-dehydro-Lithocholate [extracellular] -> HCO3- [extracellular] + 3-dehydro-Lithocholate [cytosol]. 3-dehydro-lithocholic acid transport via bicarbonate countertransport, encoded by SLCO1B3 or SLCO1B1 or SLC51A or SLC51B. PMID 25210150, 26579438. Closed in the default model.
- 2 Na+ [extracellular] + 3-dehydro-Lithocholate [extracellular] -> 2 Na+ [cytosol] + 3-dehydro-Lithocholate [cytosol]. 3-dehydro-lithocholic acid transport via sodium cotransport, encoded by SLC10A1 or SLC10A2. PMID 25210150, 26579438. Closed in the default model.
- ATP [cytosol] + H2O [cytosol] + 7-Dehydrochenodeoxycholic acid; 7oxo-3alpha-hydroxy-5beta-cholan-24-oic acid [cytosol] -> ADP [cytosol] + H+ [cytosol] + Pi [cytosol] + 7-Dehydrochenodeoxycholic acid; 7oxo-3alpha-hydroxy-5beta-cholan-24-oic acid [extracellular]. 7-Dehydrochenodeoxycholic acid ABC bile acid transporter, encoded by ABCC2 or ABCB11 or ABCC3 or ABCC4. PMID 25210150, 26579438, 23506869. Closed in the default model.
- HCO3- [cytosol] + 7-Dehydrochenodeoxycholic acid; 7oxo-3alpha-hydroxy-5beta-cholan-24-oic acid [extracellular] -> HCO3- [extracellular] + 7-Dehydrochenodeoxycholic acid; 7oxo-3alpha-hydroxy-5beta-cholan-24-oic acid [cytosol]. 7-Dehydrochenodeoxycholic acid transport via bicarbonate countertransport, encoded by SLCO1B3 or SLCO1B1 or SLC51A or SLC51B. PMID 25210150, 26579438. Closed in the default model.
- 2 Na+ [extracellular] + 7-Dehydrochenodeoxycholic acid; 7oxo-3alpha-hydroxy-5beta-cholan-24-oic acid [extracellular] -> 2 Na+ [cytosol] + 7-Dehydrochenodeoxycholic acid; 7oxo-3alpha-hydroxy-5beta-cholan-24-oic acid [cytosol]. 7-Dehydrochenodeoxycholic acid transport via sodium cotransport, encoded by SLC10A1 or SLC10A2. PMID 25210150, 26579438. Closed in the default model.
- ATP [cytosol] + H2O [cytosol] + 7-Dehydrocholic acid; 7-Oxodeoxycholic acid; 7oxo-3alpha,12alpha-Dihydroxy-5beta-cholan-24-oic acid [cytosol] -> ADP [cytosol] + H+ [cytosol] + Pi [cytosol] + 7-Dehydrocholic acid; 7-Oxodeoxycholic acid; 7oxo-3alpha,12alpha-Dihydroxy-5beta-cholan-24-oic acid [extracellular]. 7-Dehydrocholic acid ABC bile acid transporter, encoded by ABCC2 or ABCB11 or ABCC3 or ABCC4. PMID 25210150, 26579438, 23506869. Closed in the default model.
- HCO3- [cytosol] + 7-Dehydrocholic acid; 7-Oxodeoxycholic acid; 7oxo-3alpha,12alpha-Dihydroxy-5beta-cholan-24-oic acid [extracellular] -> HCO3- [extracellular] + 7-Dehydrocholic acid; 7-Oxodeoxycholic acid; 7oxo-3alpha,12alpha-Dihydroxy-5beta-cholan-24-oic acid [cytosol]. 7-Dehydrocholic acid transport via bicarbonate countertransport, encoded by SLCO1B3 or SLCO1B1 or SLC51A or SLC51B. PMID 25210150, 26579438. Closed in the default model.
- 2 Na+ [extracellular] + 7-Dehydrocholic acid; 7-Oxodeoxycholic acid; 7oxo-3alpha,12alpha-Dihydroxy-5beta-cholan-24-oic acid [extracellular] -> 2 Na+ [cytosol] + 7-Dehydrocholic acid; 7-Oxodeoxycholic acid; 7oxo-3alpha,12alpha-Dihydroxy-5beta-cholan-24-oic acid [cytosol]. 7-Dehydrocholic acid transport via sodium cotransport, encoded by SLC10A1 or SLC10A2. PMID 25210150, 26579438. Closed in the default model.
- ATP [cytosol] + H2O [cytosol] + Cholic acid 3-sulfate [cytosol] -> ADP [cytosol] + H+ [cytosol] + Pi [cytosol] + Cholic acid 3-sulfate [extracellular]. Cholic acid 3-sulfate ABC bile acid transporter, encoded by ABCC2 or ABCC3 or ABCG2 or ABCC4. PMID 19131563, 25210150. Closed in the default model.
- HCO3- [cytosol] + Cholic acid 3-sulfate [extracellular] -> HCO3- [extracellular] + Cholic acid 3-sulfate [cytosol]. Cholic acid 3-sulfate transport via bicarbonate countertransport, encoded by SLCO1B3 or SLCO1B1. PMID 19131563. Closed in the default model.
- ATP [cytosol] + H2O [cytosol] + Coprostanol [cytosol] -> ADP [cytosol] + H+ [cytosol] + Pi [cytosol] + Coprostanol [extracellular]. Coprostanol ABC bile acid transporter, encoded by ABCC2 or ABCB11 or ABCC3 or ABCC4. PMID 25210150, 26579438, 23506869. Closed in the default model.
- HCO3- [cytosol] + Coprostanol [extracellular] -> HCO3- [extracellular] + Coprostanol [cytosol]. Coprostanol transport via bicarbonate countertransport, encoded by SLCO1B3 or SLCO1B1 or SLC51A or SLC51B. PMID 25210150, 26579438. Closed in the default model.
- 2 Na+ [extracellular] + Coprostanol [extracellular] -> 2 Na+ [cytosol] + Coprostanol [cytosol]. Coprostanol transport via sodium cotransport, encoded by SLC10A1 or SLC10A2. PMID 25210150, 26579438. Closed in the default model.
- ATP [cytosol] + H2O [cytosol] + Deoxycholic acid 3-sulfate [cytosol] -> ADP [cytosol] + H+ [cytosol] + Pi [cytosol] + Deoxycholic acid 3-sulfate [extracellular]. Deoxycholic acid 3-sulfate ABC bile acid transporter, encoded by ABCC2 or ABCC3 or ABCG2 or ABCC4. PMID 19131563, 25210150. Closed in the default model.
- HCO3- [cytosol] + Deoxycholic acid 3-sulfate [extracellular] -> HCO3- [extracellular] + Deoxycholic acid 3-sulfate [cytosol]. Deoxycholic acid 3-sulfate transport via bicarbonate countertransport, encoded by SLCO1B3 or SLCO1B1. PMID 19131563. Closed in the default model.
- ATP [cytosol] + H2O [cytosol] + Glycocholic acid 3-sulfate [cytosol] -> ADP [cytosol] + H+ [cytosol] + Pi [cytosol] + Glycocholic acid 3-sulfate [extracellular]. Glycocholic acid 3-sulfate ABC bile acid transporter, encoded by ABCC2 or ABCC3 or ABCG2 or ABCC4. PMID 19131563, 25210150. Closed in the default model.
- HCO3- [cytosol] + Glycocholic acid 3-sulfate [extracellular] -> HCO3- [extracellular] + Glycocholic acid 3-sulfate [cytosol]. Glycocholic acid 3-sulfate transport via bicarbonate countertransport, encoded by SLCO1B3 or SLCO1B1. PMID 19131563. Closed in the default model.
- ATP [cytosol] + H2O [cytosol] + Glycochenodeoxycholic acid 3-sulfate [cytosol] -> ADP [cytosol] + H+ [cytosol] + Pi [cytosol] + Glycochenodeoxycholic acid 3-sulfate [extracellular]. Glycochenodeoxycholic acid 3-sulfate ABC bile acid transporter, encoded by ABCC2 or ABCC3 or ABCG2 or ABCC4. PMID 19131563, 25210150. Closed in the default model.
- HCO3- [cytosol] + Glycochenodeoxycholic acid 3-sulfate [extracellular] -> HCO3- [extracellular] + Glycochenodeoxycholic acid 3-sulfate [cytosol]. Glycochenodeoxycholic acid 3-sulfate via bicarbonate countertransport, encoded by SLCO1B3 or SLCO1B1. PMID 19131563. Closed in the default model.
- ATP [cytosol] + H2O [cytosol] + Glycodeoxycholic acid 3-sulfate [cytosol] -> ADP [cytosol] + H+ [cytosol] + Pi [cytosol] + Glycodeoxycholic acid 3-sulfate [extracellular]. Glycodeoxycholic acid 3-sulfate ABC bile acid transporter, encoded by ABCC2 or ABCC3 or ABCG2 or ABCC4. PMID 19131563, 25210150. Closed in the default model.
- HCO3- [cytosol] + Glycodeoxycholic acid 3-sulfate [extracellular] -> HCO3- [extracellular] + Glycodeoxycholic acid 3-sulfate [cytosol]. Glycodeoxycholic acid 3-sulfate via bicarbonate countertransport, encoded by SLCO1B3 or SLCO1B1. PMID 19131563. Closed in the default model.
- ATP [cytosol] + H2O [cytosol] + Glycoursodeoxycholic acid 3-sulfate [cytosol] -> ADP [cytosol] + H+ [cytosol] + Pi [cytosol] + Glycoursodeoxycholic acid 3-sulfate [extracellular]. Glycoursodeoxycholic acid 3-sulfate ABC bile acid transporter, encoded by ABCC2 or ABCC3 or ABCG2 or ABCC4. PMID 19131563, 25210150. Closed in the default model.
- HCO3- [cytosol] + Glycoursodeoxycholic acid 3-sulfate [extracellular] -> HCO3- [extracellular] + Glycoursodeoxycholic acid 3-sulfate [cytosol]. Glycoursodeoxycholic acid 3-sulfate via bicarbonate countertransport, encoded by SLCO1B3 or SLCO1B1. PMID 19131563. Closed in the default model.
- ATP [cytosol] + H2O [cytosol] + Hyocholic acid; gamma-Muricholate [cytosol] -> ADP [cytosol] + H+ [cytosol] + Pi [cytosol] + Hyocholic acid; gamma-Muricholate [extracellular]. hyocholic acid ABC bile acid transporter, encoded by ABCC2 or ABCB11 or ABCC3. PMID 25210150, 26579438. Closed in the default model.
- HCO3- [cytosol] + Hyocholic acid; gamma-Muricholate [extracellular] -> HCO3- [extracellular] + Hyocholic acid; gamma-Muricholate [cytosol]. hyocholic acid transport via bicarbonate countertransport, encoded by SLCO1B3 or SLCO1B1 or SLC51A or SLC51B. PMID 25210150, 26579438. Closed in the default model.
- Hyocholic acid; gamma-Muricholate [cytosol] -> Hyocholic acid; gamma-Muricholate [endoplasmic reticulum]. Bile salt transport (hyocholic acid), no gene assigned. PMID 15975683. Closed in the default model.
- 2 Na+ [extracellular] + Hyocholic acid; gamma-Muricholate [extracellular] -> 2 Na+ [cytosol] + Hyocholic acid; gamma-Muricholate [cytosol]. hyocholic acid transport via sodium cotransport, encoded by SLC10A1 or SLC10A2. PMID 25210150, 26579438. Closed in the default model.
- ATP [cytosol] + H2O [cytosol] + Isochenodeoxycholic acid; 3beta,7alpha-Dihydroxy-5beta-cholanic acid [cytosol] -> ADP [cytosol] + H+ [cytosol] + Pi [cytosol] + Isochenodeoxycholic acid; 3beta,7alpha-Dihydroxy-5beta-cholanic acid [extracellular]. Isochenodeoxycholic acid ABC bile acid transporter, encoded by ABCC2 or ABCB11 or ABCC3 or ABCC4. PMID 25210150, 26579438, 23506869. Closed in the default model.
- HCO3- [cytosol] + Isochenodeoxycholic acid; 3beta,7alpha-Dihydroxy-5beta-cholanic acid [extracellular] -> HCO3- [extracellular] + Isochenodeoxycholic acid; 3beta,7alpha-Dihydroxy-5beta-cholanic acid [cytosol]. Isochenodeoxycholic acid transport via bicarbonate countertransport, encoded by SLCO1B3 or SLCO1B1 or SLC51A or SLC51B. PMID 25210150, 26579438. Closed in the default model.
- 2 Na+ [extracellular] + Isochenodeoxycholic acid; 3beta,7alpha-Dihydroxy-5beta-cholanic acid [extracellular] -> 2 Na+ [cytosol] + Isochenodeoxycholic acid; 3beta,7alpha-Dihydroxy-5beta-cholanic acid [cytosol]. Isochenodeoxycholic acid transport via sodium cotransport, encoded by SLC10A1 or SLC10A2. PMID 25210150, 26579438. Closed in the default model.
- ATP [cytosol] + H2O [cytosol] + Isochenodeoxycholic acid; 3beta,7alpha,12alpha-Trihydroxy-5beta-cholanic acid [cytosol] -> ADP [cytosol] + H+ [cytosol] + Pi [cytosol] + Isochenodeoxycholic acid; 3beta,7alpha,12alpha-Trihydroxy-5beta-cholanic acid [extracellular]. Isocholic acid ABC bile acid transporter, encoded by ABCC2 or ABCB11 or ABCC3 or ABCC4. PMID 25210150, 26579438, 23506869. Closed in the default model.
- HCO3- [cytosol] + Isochenodeoxycholic acid; 3beta,7alpha,12alpha-Trihydroxy-5beta-cholanic acid [extracellular] -> HCO3- [extracellular] + Isochenodeoxycholic acid; 3beta,7alpha,12alpha-Trihydroxy-5beta-cholanic acid [cytosol]. Isocholic acid transport via bicarbonate countertransport, encoded by SLCO1B3 or SLCO1B1 or SLC51A or SLC51B. PMID 25210150, 26579438. Closed in the default model.
- 2 Na+ [extracellular] + Isochenodeoxycholic acid; 3beta,7alpha,12alpha-Trihydroxy-5beta-cholanic acid [extracellular] -> 2 Na+ [cytosol] + Isochenodeoxycholic acid; 3beta,7alpha,12alpha-Trihydroxy-5beta-cholanic acid [cytosol]. Isocholic acid transport via sodium cotransport, encoded by SLC10A1 or SLC10A2. PMID 25210150, 26579438. Closed in the default model.
- ATP [cytosol] + H2O [cytosol] + Lithocholic acid 3-sulfate [cytosol] -> ADP [cytosol] + H+ [cytosol] + Pi [cytosol] + Lithocholic acid 3-sulfate [extracellular]. Lithocholic acid 3-sulfate ABC bile acid transporter, encoded by ABCC2 or ABCC3 or ABCG2 or ABCC4. PMID 19131563, 25210150. Closed in the default model.
- HCO3- [cytosol] + Lithocholic acid 3-sulfate [extracellular] -> HCO3- [extracellular] + Lithocholic acid 3-sulfate [cytosol]. Lithocholic acid 3-sulfate transport via bicarbonate countertransport, encoded by SLCO1B3 or SLCO1B1. PMID 19131563. Closed in the default model.
- ATP [cytosol] + H2O [cytosol] + Taurocholic acid 3-sulfate [cytosol] -> ADP [cytosol] + H+ [cytosol] + Pi [cytosol] + Taurocholic acid 3-sulfate [extracellular]. Taurocholic acid 3-sulfate ABC bile acid transporter, encoded by ABCC2 or ABCC3 or ABCG2 or ABCC4. PMID 19131563, 25210150. Closed in the default model.
- HCO3- [cytosol] + Taurocholic acid 3-sulfate [extracellular] -> HCO3- [extracellular] + Taurocholic acid 3-sulfate [cytosol]. Taurocholic acid 3-sulfate transport via bicarbonate countertransport, encoded by SLCO1B3 or SLCO1B1. PMID 19131563. Closed in the default model.
- ATP [cytosol] + H2O [cytosol] + Taurochenodeoxycholic acid 3-sulfate [cytosol] -> ADP [cytosol] + H+ [cytosol] + Pi [cytosol] + Taurochenodeoxycholic acid 3-sulfate [extracellular]. Taurochenodeoxycholic acid 3-sulfate ABC bile acid transporter, encoded by ABCC2 or ABCC3 or ABCG2 or ABCC4. PMID 19131563, 25210150. Closed in the default model.
- HCO3- [cytosol] + Taurochenodeoxycholic acid 3-sulfate [extracellular] -> HCO3- [extracellular] + Taurochenodeoxycholic acid 3-sulfate [cytosol]. Taurochenodeoxycholic acid 3-sulfate transport via bicarbonate countertransport, encoded by SLCO1B3 or SLCO1B1. PMID 19131563. Closed in the default model.
- ATP [cytosol] + H2O [cytosol] + Taurodeoxycholic acid 3-sulfate [cytosol] -> ADP [cytosol] + H+ [cytosol] + Pi [cytosol] + Taurodeoxycholic acid 3-sulfate [extracellular]. Taurodeoxycholic acid 3-sulfate ABC bile acid transporter, encoded by ABCC2 or ABCC3 or ABCG2 or ABCC4. PMID 19131563, 25210150. Closed in the default model.
- HCO3- [cytosol] + Taurodeoxycholic acid 3-sulfate [extracellular] -> HCO3- [extracellular] + Taurodeoxycholic acid 3-sulfate [cytosol]. Taurodeoxycholic acid 3-sulfate transport via bicarbonate countertransport, encoded by SLCO1B3 or SLCO1B1. PMID 19131563. Closed in the default model.
- ATP [cytosol] + H2O [cytosol] + Taurohyocholic acid; N-(3alpha,6alpha,7alpha-Trihydroxy-5beta-cholan-24-oyl)taurine [cytosol] -> ADP [cytosol] + H+ [cytosol] + Pi [cytosol] + Taurohyocholic acid; N-(3alpha,6alpha,7alpha-Trihydroxy-5beta-cholan-24-oyl)taurine [extracellular]. taurohyocholic acid ABC bile acid transporter, encoded by ABCC2 or ABCB11 or ABCC3. PMID 25210150, 26579438. Closed in the default model.
- HCO3- [cytosol] + Taurohyocholic acid; N-(3alpha,6alpha,7alpha-Trihydroxy-5beta-cholan-24-oyl)taurine [extracellular] -> HCO3- [extracellular] + Taurohyocholic acid; N-(3alpha,6alpha,7alpha-Trihydroxy-5beta-cholan-24-oyl)taurine [cytosol]. taurohyocholic acid transport via bicarbonate countertransport, encoded by SLCO1B3 or SLCO1B1 or SLC51A or SLC51B. PMID 25210150, 26579438. Closed in the default model.
- 2 Na+ [extracellular] + Taurohyocholic acid; N-(3alpha,6alpha,7alpha-Trihydroxy-5beta-cholan-24-oyl)taurine [extracellular] -> 2 Na+ [cytosol] + Taurohyocholic acid; N-(3alpha,6alpha,7alpha-Trihydroxy-5beta-cholan-24-oyl)taurine [cytosol]. taurohyocholic acid transport via sodium cotransport, encoded by SLC10A1 or SLC10A2. PMID 25210150, 26579438. Closed in the default model.
- ATP [cytosol] + H2O [cytosol] + Tauroursodeoxycholic acid 3-sulfate [cytosol] -> ADP [cytosol] + H+ [cytosol] + Pi [cytosol] + Tauroursodeoxycholic acid 3-sulfate [extracellular]. Tauroursodeoxycholic acid 3-sulfate ABC bile acid transporter, encoded by ABCC2 or ABCC3 or ABCG2 or ABCC4. PMID 19131563, 25210150. Closed in the default model.
- HCO3- [cytosol] + Tauroursodeoxycholic acid 3-sulfate [extracellular] -> HCO3- [extracellular] + Tauroursodeoxycholic acid 3-sulfate [cytosol]. Tauroursodeoxycholic acid 3-sulfate transport via bicarbonate countertransport, encoded by SLCO1B3 or SLCO1B1. PMID 19131563. Closed in the default model.
- ATP [cytosol] + H2O [cytosol] + Ursocholic acid; 3alpha,7beta,12alpha-Trihydroxy-5beta-cholan-24-oic acid; 3alpha,7beta,12alpha-Trihydroxy-5beta-cholanic acid; 7beta-Hydroxyisocholic acid; 7-Epicholic acid [cytosol] -> ADP [cytosol] + H+ [cytosol] + Pi [cytosol] + Ursocholic acid; 3alpha,7beta,12alpha-Trihydroxy-5beta-cholan-24-oic acid; 3alpha,7beta,12alpha-Trihydroxy-5beta-cholanic acid; 7beta-Hydroxyisocholic acid; 7-Epicholic acid [extracellular]. Ursocholic acid ABC bile acid transporter, encoded by ABCC2 or ABCB11 or ABCC3 or ABCC4. PMID 25210150, 26579438, 23506869. Closed in the default model.
- HCO3- [cytosol] + Ursocholic acid; 3alpha,7beta,12alpha-Trihydroxy-5beta-cholan-24-oic acid; 3alpha,7beta,12alpha-Trihydroxy-5beta-cholanic acid; 7beta-Hydroxyisocholic acid; 7-Epicholic acid [extracellular] -> HCO3- [extracellular] + Ursocholic acid; 3alpha,7beta,12alpha-Trihydroxy-5beta-cholan-24-oic acid; 3alpha,7beta,12alpha-Trihydroxy-5beta-cholanic acid; 7beta-Hydroxyisocholic acid; 7-Epicholic acid [cytosol]. Ursocholic acid transport via bicarbonate countertransport, encoded by SLCO1B3 or SLCO1B1 or SLC51A or SLC51B. PMID 25210150, 26579438. Closed in the default model.
- 2 Na+ [extracellular] + Ursocholic acid; 3alpha,7beta,12alpha-Trihydroxy-5beta-cholan-24-oic acid; 3alpha,7beta,12alpha-Trihydroxy-5beta-cholanic acid; 7beta-Hydroxyisocholic acid; 7-Epicholic acid [extracellular] -> 2 Na+ [cytosol] + Ursocholic acid; 3alpha,7beta,12alpha-Trihydroxy-5beta-cholan-24-oic acid; 3alpha,7beta,12alpha-Trihydroxy-5beta-cholanic acid; 7beta-Hydroxyisocholic acid; 7-Epicholic acid [cytosol]. Ursocholic acid transport via sodium cotransport, encoded by SLC10A1 or SLC10A2. PMID 25210150, 26579438. Closed in the default model.
- ATP [cytosol] + H2O [cytosol] + omega-muricholic acid [cytosol] -> ADP [cytosol] + H+ [cytosol] + Pi [cytosol] + omega-muricholic acid [extracellular]. MAR10082, encoded by ABCB11 or ABCC3. PMID 17404808, 19498215. Closed in the default model.
- 2 Na+ [extracellular] + omega-muricholic acid [extracellular] -> 2 Na+ [cytosol] + omega-muricholic acid [cytosol]. MAR10118, encoded by SLC10A1. PMID 17404808, 19498215. Closed in the default model.
- ATP [cytosol] + H2O [cytosol] + hyocholic acid [cytosol] -> ADP [cytosol] + H+ [cytosol] + Pi [cytosol] + hyocholic acid [extracellular]. MAR10103, encoded by ABCB11 or ABCC3. PMID 17404808, 19498215. Closed in the default model.
- 2 Na+ [extracellular] + hyocholic acid [extracellular] -> 2 Na+ [cytosol] + hyocholic acid [cytosol]. MAR10119, encoded by SLC10A1. PMID 17404808, 19498215. Closed in the default model.
- ATP [cytosol] + H2O [cytosol] + dehydrocholic acid [cytosol] -> ADP [cytosol] + H+ [cytosol] + Pi [cytosol] + dehydrocholic acid [extracellular]. MAR10110, encoded by ABCB11 or ABCC3. PMID 17404808, 19498215. Closed in the default model.
- 2 Na+ [extracellular] + dehydrocholic acid [extracellular] -> 2 Na+ [cytosol] + dehydrocholic acid [cytosol]. MAR10120, encoded by SLC10A1. PMID 17404808, 19498215. Closed in the default model.
- ATP [cytosol] + H2O [cytosol] + tauro-hyodeoxycholic acid [cytosol] -> ADP [cytosol] + H+ [cytosol] + Pi [cytosol] + tauro-hyodeoxycholic acid [extracellular]. MAR10125, encoded by ABCB11 or ABCC3. PMID 17404808, 19498215. Closed in the default model.
- 2 Na+ [extracellular] + tauro-hyodeoxycholic acid [extracellular] -> 2 Na+ [cytosol] + tauro-hyodeoxycholic acid [cytosol]. MAR10127, encoded by SLC10A1. PMID 17404808, 19498215. Closed in the default model.
Boundary reactions, extracellular, both ways: lathosterol.

Subsystem: Transport reactions